blankName (saracardoso/Metabolic_Models): Valine, leucine, and isoleucine metabolism
Organism: Homo sapiens
52 reactions and 48 genes.

- AKG + valine => 3-methyl-2-oxobutyrate + glutamate in the cytosol. MAR03747 (EC 2.6.1.42), encoded by BCAT1.
- 3-methyl-2-oxobutyrate + H+ + NADH <=> NAD+ + 2-Hydroxy-Isovalerate in the cytosol. Formation of 2-Hydroxy-Isovalerate (EC 1.1.1.27), encoded by (LDHB and LDHA) or LDHB or LDHA or UEVLD or LDHC or LDHAL6A or LDHAL6B. PMID 1429566.
- AKG + isoleucine => 2-oxo-3-methylvalerate + glutamate in the cytosol. MAR03777 (EC 2.6.1.42), encoded by BCAT1.
- 2-oxo-3-methylvalerate + H+ + NADH => NAD+ + 2-Hydroxy-3-Methyl-Valerate in the cytosol. Formation of 2-Hydroxy-3-Methyl-Valerate (EC 1.1.1.27), encoded by (LDHB and LDHA) or LDHB or LDHA or UEVLD or LDHC or LDHAL6A or LDHAL6B. PMID 1429566. Closed in the default model.
- 2-methyl-3-oxopropanoate + H2O + NAD+ => 2 H+ + methylmalonate + NADH in the cytosol. MAR04797 (EC 1.2.1.3), encoded by ALDH3A2 or ALDH2 or ALDH1B1 or ALDH9A1 or ALDH7A1. PMID 10947204, 10989432, 1527093, 16683190, 8120000, 8155713, 8634152, 9787093. Closed in the default model.
- AKG + leucine => 4-methyl-2-oxopentanoate + glutamate in the cytosol. MAR06923 (EC 2.6.1.42, 2.6.1.6), encoded by BCAT1.
- 4-methyl-2-oxopentanoate + O2 => beta-hydroxy-beta-methylbutyrate + CO2 in the cytosol. MAR06924 (EC 1.13.11.-), encoded by ALOXE3 or ALOX12B or IDO2. PMID 11027593, 11027593, 11027593, 11027593.
- 3-methylcrotonyl-CoA + ubiquinol <=> isovaleryl-CoA + ubiquinone in the mitochondria. MAR03769 (EC 1.3.8.4), encoded by IVD. PMID 3597357, 9214289.
- 3-methylcrotonyl-CoA + ATP + HCO3- => 3-methylglutaconyl-CoA + ADP + H+ + Pi in the mitochondria. MAR03773 (EC 6.4.1.4), encoded by MCCC1 and MCCC2. PMID 11401427. Closed in the default model.
- 3-methylglutaconyl-CoA + H2O => HMG-CoA in the mitochondria. MAR03775 (EC 4.2.1.18), encoded by AUH. PMID 3071703. Closed in the default model.
- 3-methylglutaconyl-CoA + H2O => CoA + H+ + 3-Methyl-Glutaconate in the mitochondria. Formation of 3-Methyl-Glutaconate, no gene assigned. PMID 7603789. Closed in the default model.
- 2-methyl-3-oxopropanoate + H2O + O2 => H+ + H2O2 + methylmalonate in the cytosol. MAR03790 (EC 1.2.3.1), encoded by AOX1. PMID 11569919, 16143537. Closed in the default model.
- glycine + phenylacetyl-CoA => CoA + H+ + Phenylacetylglycine_phacgly in the cytosol. Glycine N-Acyltransferase, Phenylacetate (EC 2.3.1.13), no gene assigned. Closed in the default model.
- H2O + HMG-CoA => CoA + H+ + 3-Hydroxy-3-Methyl-Glutarate in the cytosol. Formation of 3-Hydroxy-3-Methyl-Glutarate, no gene assigned. PMID 11755680, 20470824.
- H+ + NADPH + 3-Methyl-Glutaconate => NADP+ + 3-Methyl-Glutarate in the cytosol. Formation of 3-Methyl-Glutarate, no gene assigned. PMID 20882351, 21050883. Closed in the default model.
- H2O + 3-Hydroxyisovaleryl Coenzyme A => CoA + H+ + 3-Hydroxyisovaleric Acid in the mitochondria. Formation of 3-Hydroxy-Isovalerate, no gene assigned. PMID 4684367, 7116632. Closed in the default model.
- 2-methylacetoacetyl-CoA + CoA => acetyl-CoA + propanoyl-CoA in the mitochondria. MAR03206 (EC 2.3.1.16), encoded by HADHA and HADHB and ACAA2. PMID 10064897, 1121274, 15043762, 2575092, 6378901, 7958339.
- acetyl-CoA + isoleucine => CoA + H+ + Acetyl Isoleucine (Chemspider Id: 9964364) in the mitochondria. Acetylation of Isoleucine, no gene assigned. PMID 24816252. Closed in the default model.
- acetyl-CoA + leucine => CoA + H+ + N-Acetylleucine in the mitochondria. Acetylation of Leucine, no gene assigned. PMID 24816252. Closed in the default model.
- ATP + HCO3- + propanoyl-CoA => ADP + H+ + methylmalonyl-CoA + Pi in the mitochondria. MAR03208 (EC 6.4.1.3), encoded by PCCB and PCCA. PMID 2740237, 6765947.
- methylmalonyl-CoA => (R)-methylmalonyl-CoA in the mitochondria. MAR03213 (EC 5.1.99.1), encoded by MCEE. PMID 11481338, 2862845, 3071715, 13934211, 11481338.
- (R)-methylmalonyl-CoA => succinyl-CoA in the mitochondria. MAR03215 (EC 5.4.99.2), encoded by MMUT. PMID 2453061, 6124211, 9285782.
- H+ + methylmalonyl-CoA => CO2 + propanoyl-CoA in the mitochondria. MAR08787 (EC 4.1.1.9), encoded by MLYCD. Closed in the default model.
- propanoyl-CoA + ubiquinone => acrylyl-CoA + ubiquinol in the mitochondria. MAR03211 (EC 1.3.8.7), encoded by ACADM. PMID 10502673, 3597357, 4062874. Closed in the default model.
- AMP + H+ + propanoyl-CoA => CoA + propinol adenylate in the mitochondria. MAR03796 (EC 6.2.1.1, 6.2.1.17), encoded by ACSS3 or ACSS2 or ACSS1. PMID 10843999, 1924964, 2009071, 2884217, 7341659. Closed in the default model.
- H2O + methylmalonyl-CoA => CoA + H+ + methylmalonate in the mitochondria. (S)-Methylmalonyl Coenzyme A Hydrolase (EC 3.1.2.17), no gene assigned. PMID 3071714, 6885824. Closed in the default model.
- CoA + H+ + methylmalonate => (R)-methylmalonyl-CoA + H2O in the mitochondria. MAR03763 (EC 3.1.2.17, 1.2.1.18), encoded by ALDH6A1. PMID 3071714, 6885824.
- AKG + valine => 3-methyl-2-oxobutyrate + glutamate in the mitochondria. MAR03744 (EC 2.6.1.42), encoded by BCAT2. PMID 12234469, 12504794, 8938168, 9681479, 974100. Closed in the default model.
- 3-methyl-2-oxobutyrate + CoA + NAD+ => CO2 + isobutyryl-CoA + NADH in the mitochondria. MAR03748 (EC 1.2.1.25), encoded by BCKDHB and TMEM91 and BCKDHA. Closed in the default model.
- isobutyryl-CoA + ubiquinone => methacrylyl-CoA + ubiquinol in the mitochondria. MAR03751 (EC 1.3.8.1, 1.3.99.12), encoded by ACADS or ACADSB. PMID 12855692, 6401712, 6874697, 3597357. Closed in the default model.
- H2O + methacrylyl-CoA => 3-hydroxyisobutyryl-CoA in the mitochondria. MAR03753 (EC 4.2.1.17), encoded by HADHA and EHHADH and ECHS1. PMID 10671535, 12467702.
- 3-hydroxyisobutyryl-CoA + H2O => 3-hydroxyisobutyrate + CoA + H+ in the mitochondria. MAR03755 (EC 3.1.2.4), encoded by HIBCH. PMID 11580916, 8188708.
- 3-hydroxyisobutyrate + NAD+ => 2-methyl-3-oxopropanoate + H+ + NADH in the mitochondria. MAR03757 (EC 1.1.1.31, 1.1.1.35), encoded by HSD17B10 or HIBADH or HADH. PMID 10329704, 10989433, 16466957, 16794601, 6773478, 8313870, 8687463.
- 2-methyl-3-oxopropanoate + CoA + NAD+ => (R)-methylmalonyl-CoA + H+ + NADH in the mitochondria. MAR03761 (EC 1.2.1.18), encoded by ALDH6A1. PMID 10989432, 2768248.
- 2-methyl-3-oxopropanoate + CoA + NAD+ => CO2 + NADH + propanoyl-CoA in the mitochondria. MAR03795 (EC 1.2.1.27), encoded by ALDH6A1. PMID 10989432, 1527093, 2768248, 8120000. Closed in the default model.
- 2-methyl-3-oxopropanoate + glutamate <=> AKG + L-3-amino-isobutanoate in the mitochondria. MAR08088 (EC 2.6.1.22), encoded by ABAT.
- AKG + isoleucine => 2-oxo-3-methylvalerate + glutamate in the mitochondria. MAR03778 (EC 2.6.1.42), encoded by BCAT2. PMID 12234469, 12504794, 8938168, 9681479, 974100. Closed in the default model.
- 2-oxo-3-methylvalerate + H+ + lipoamide => CO2 + S-(2-methylbutanoyl)-dihydrolipoamide in the mitochondria. MAR06419 (EC 1.2.4.4), encoded by BCKDHB and TMEM91 and BCKDHA. PMID 11839747, 12387880, 15576032. Closed in the default model.
- CoA + S-(2-methylbutanoyl)-dihydrolipoamide => 2-methylbutyryl-CoA + dihydrolipoamide in the mitochondria. MAR06420 (EC 2.3.1.168), encoded by DBT. PMID 1943690. Closed in the default model.
- 2-methylbutyryl-CoA + ubiquinone => tiglyl-CoA + ubiquinol in the mitochondria. MAR03783 (EC 1.3.8.1, 1.3.99.12), encoded by ACADS or ACADSB. PMID 6401712. Closed in the default model.
- H2O + tiglyl-CoA => (S)-3-hydroxy-2-methylbutyryl-CoA in the mitochondria. MAR03785 (EC 4.2.1.17), encoded by HADHA and EHHADH and ECHS1. PMID 10671535, 12467702.
- (S)-3-hydroxy-2-methylbutyryl-CoA + NAD+ <=> 2-methylacetoacetyl-CoA + H+ + NADH in the mitochondria. MAR03823 (EC 1.1.1.178, 1.1.1.35), encoded by HSD17B10 or HADH. PMID 10329704, 7639524, 8687463.
- (S)-3-hydroxy-2-methylbutyryl-CoA + H2O => CoA + H+ + 2-Methyl-3-Hydroxy-Butyrate in the mitochondria. Formation of 2-Methyl-3-Hydroxy-Butyrate, no gene assigned. PMID 10755375, 1861461, 8487503. Closed in the default model.
- 2-oxo-3-methylvalerate + CoA + NAD+ => 2-methylbutyryl-CoA + CO2 + NADH in the mitochondria. MAR03780 (EC 1.2.1.25), encoded by BCKDHB and TMEM91 and BCKDHA. Closed in the default model.
- 2-methyl-3-oxopropanoate + glutamate => AKG + D-3-amino-isobutanoate in the mitochondria. MAR03792 (EC 2.6.1.22, 2.6.1.40), encoded by AGXT2 or ABAT. PMID 5773299. Closed in the default model.
- AKG + leucine => 4-methyl-2-oxopentanoate + glutamate in the mitochondria. MAR03765 (EC 2.6.1.42, 2.6.1.6), encoded by BCAT2. PMID 12234469, 12504794, 8938168, 9681479, 974100.
- 4-methyl-2-oxopentanoate + H+ + lipoamide => CO2 + S-(3-methylbutanoyl)-dihydrolipoamide in the mitochondria. MAR06421 (EC 1.2.4.4), encoded by BCKDHB and TMEM91 and BCKDHA. PMID 11839747, 12387880, 15576032. Closed in the default model.
- CoA + S-(3-methylbutanoyl)-dihydrolipoamide => dihydrolipoamide + isovaleryl-CoA in the mitochondria. MAR06422 (EC 2.3.1.168), encoded by DBT. PMID 1943690. Closed in the default model.
- 4-methyl-2-oxopentanoate + CoA + NAD+ => CO2 + isovaleryl-CoA + NADH in the mitochondria. MAR03767 (EC 1.2.1.25), encoded by BCKDHB and TMEM91 and BCKDHA.
- 2-methyl-3-oxopropanoate + H2O + NAD+ => 2 H+ + methylmalonate + NADH in the mitochondria. MAR03759 (EC 1.2.1.3, 1.2.3.1), encoded by ALDH3A2 or ALDH2 or ALDH1B1 or AOX1 or ALDH9A1 or ALDH7A1. PMID 10947204, 10989432, 1527093, 16683190, 8120000, 8155713, 8634152, 9787093. Closed in the default model.
- 3-methyl-2-oxobutyrate + H+ + lipoamide => CO2 + S-(2-methylpropanoyl)-dihydrolipoamide in the mitochondria. MAR06416 (EC 1.2.4.4), encoded by BCKDHB and TMEM91 and BCKDHA. PMID 11839747, 12387880, 15576032. Closed in the default model.
- CoA + S-(2-methylpropanoyl)-dihydrolipoamide => dihydrolipoamide + isobutyryl-CoA in the mitochondria. MAR06417 (EC 2.3.1.168), encoded by DBT. PMID 9665099, 2699399, 9665099, 2699399. Closed in the default model.